Histidine metabolism in an organism or community that the file does not name
Subsystem of GCF_902652195.1 (pascalaldo/bigg_models_data), a genome-scale metabolic model of an organism or community that the file does not name. It holds 11 reactions and 13 genes.
The model file names no subsystems; reactions are grouped by the subsystem or pathway that their identifiers have in BiGG, VMH, KEGG or MetaCyc, so a group may be only a fragment of its pathway.

- Allantoate + H2O <-> (-)-Ureidoglycolate + Urea in the cytosol. Allantoate amidinohydrolase  reversible (EC 3.5.3.4), no gene assigned.
- ATP + Alpha-D-Ribose 5-phosphate <-> AMP + H+ + 5-Phospho-alpha-D-ribose 1-diphosphate in the cytosol. Phosphoribosylpyrophosphate synthetase (EC 2.7.6.1), encoded by CLOINNGCF_902652195_11575.
- ATP + 5-Phospho-alpha-D-ribose 1-diphosphate -> Diphosphate + 1-(5-Phosphoribosyl)-ATP in the cytosol. ATP phosphoribosyltransferase (EC 2.4.2.17), encoded by CLOINNGCF_902652195_03155.
- H2O + 1-(5-Phosphoribosyl)-ATP -> H+ + Diphosphate + 1-(5-Phosphoribosyl)-AMP in the cytosol. Phosphoribosyl-ATP pyrophosphatase (EC 3.6.1.31), encoded by CLOINNGCF_902652195_03195.
- H2O + 1-(5-Phosphoribosyl)-AMP -> 1-(5-Phosphoribosyl)-5-[(5-phosphoribosylamino)methylideneamino]imidazole-4-carboxamide in the cytosol. Phosphoribosyl-AMP cyclohydrolase (EC 3.5.4.19), encoded by CLOINNGCF_902652195_03190 or CLOINNGCF_902652195_03195.
- 1-(5-Phosphoribosyl)-5-[(5-phosphoribosylamino)methylideneamino]imidazole-4-carboxamide <-> 5-[(5-phospho-1-deoxyribulos-1-ylamino)methylideneamino]-1-(5-phosphoribosyl)imidazole-4-carboxamide in the cytosol. 1-(5-phosphoribosyl)-5-[(5-phosphoribosylamino)methylideneamino)imidazole-4-carboxamide isomerase (EC 5.3.1.16), encoded by CLOINNGCF_902652195_03180.
- L-Glutamine + 5-[(5-phospho-1-deoxyribulos-1-ylamino)methylideneamino]-1-(5-phosphoribosyl)imidazole-4-carboxamide -> 5-Amino-1-(5-Phospho-D-ribosyl)imidazole-4-carboxamide + D-erythro-1-(Imidazol-4-yl)glycerol 3-phosphate + L-Glutamate + H+ in the cytosol. Imidazole-glycerol-3-phosphate synthase (EC 2.4.2.-, 4.1.3.-), encoded by CLOINNGCF_902652195_03185 or (CLOINNGCF_902652195_03175 and CLOINNGCF_902652195_03185).
- D-erythro-1-(Imidazol-4-yl)glycerol 3-phosphate -> H2O + 3-(Imidazol-4-yl)-2-oxopropyl phosphate in the cytosol. Imidazoleglycerol-phosphate dehydratase (EC 4.2.1.19), encoded by CLOINNGCF_902652195_03170.
- L-Glutamate + 3-(Imidazol-4-yl)-2-oxopropyl phosphate -> 2-Oxoglutarate + L-Histidinol phosphate in the cytosol. Histidinol-phosphate transaminase (EC 2.6.1.9), encoded by CLOINNGCF_902652195_03165.
- H2O + L-Histidinol phosphate -> L-Histidinol + Phosphate in the cytosol. Histidinol-phosphatase (EC 3.1.3.15), encoded by CLOINNGCF_902652195_03170 or CLOINNGCF_902652195_07530 or CLOINNGCF_902652195_14530 or CLOINNGCF_902652195_19625.
- H2O + L-Histidinol + 2 NAD+ -> 3 H+ + L-Histidine + 2 NADH in the cytosol. Histidinol dehydrogenase (EC 1.1.1.23), encoded by CLOINNGCF_902652195_03160.

Genes: CLOINNGCF_902652195_03155, CLOINNGCF_902652195_03160, CLOINNGCF_902652195_03170, CLOINNGCF_902652195_07530, CLOINNGCF_902652195_14530, CLOINNGCF_902652195_19625, CLOINNGCF_902652195_03165, CLOINNGCF_902652195_03185, CLOINNGCF_902652195_03175, CLOINNGCF_902652195_03190, CLOINNGCF_902652195_03195, CLOINNGCF_902652195_03180, CLOINNGCF_902652195_11575